A KEGG organism pathway
Organism: Escherichia coli ABU 83972 (Prokaryotes > Bacteria > Enterobacteria > Escherichia) (part 10 of 10)
The steps and any description are KEGG's general ones. This genome's genes are matched to them by orthology.

Further reactions:
Deoxyuridine <=> dUMP. ATP + Deoxyuridine <=> ADP + dUMP (R02099, EC 2.7.1.21). Catalysed by thymidine kinase: ECABU_c15200.
Deoxyuridine <=> dUMP. dUMP + H2O <=> Deoxyuridine + Orthophosphate (R02102, EC 3.1.3.5, 3.1.3.89, 3.1.3.-). Catalysed by 5'-nucleotidase: nagD; 5'/3'-nucleotidase: surE; 5'-deoxynucleotidase: yfbR; pyrimidine 5'-nucleotidase: yjjG; 5'-nucleotidase / UDP-sugar diphosphatase: ushA.
Deoxyuridine <=> Uracil. Deoxyuridine + Orthophosphate <=> Uracil + 2-Deoxy-D-ribose 1-phosphate (R02484, EC 2.4.2.3, 2.4.2.4, 2.4.2.1). Catalysed by uridine phosphorylase: udp; thymidine phosphorylase: deoA; purine-nucleoside phosphorylase: xapA; purine-nucleoside phosphorylase: deoD.
(R)-Lactaldehyde <=> Methylglyoxal. (R)-Lactaldehyde + NAD+ <=> Methylglyoxal + NADH + H+ (R02527, EC 1.1.1.79). Catalysed by glyoxylate/hydroxypyruvate reductase: ycdW.
(R)-S-Lactoylglutathione <=> Methylglyoxal. (R)-S-Lactoylglutathione <=> Glutathione + Methylglyoxal (R02530, EC 4.4.1.5). Catalysed by lactoylglutathione lyase: gloA (ECABU_c19040).
Mannitol <=> D-Mannitol 1-phosphate. Protein N(pi)-phospho-L-histidine + Mannitol <=> Protein histidine + D-Mannitol 1-phosphate (R02704, EC 2.7.1.197). Catalysed by mannitol PTS system EIIA component: cmtB (ECABU_c32180); mannitol PTS system EIICBA or EIICB component: cmtA (ECABU_c32170), mtlA (ECABU_c40360).
beta-D-Fructose 6-phosphate <=> alpha-D-Glucose 6-phosphate. alpha-D-Glucose 6-phosphate <=> beta-D-Fructose 6-phosphate (R02740, EC 5.3.1.9). Catalysed by glucose-6-phosphate isomerase: pgi.
2-Deoxy-D-ribose 1-phosphate <=> 2-Deoxy-D-ribose 5-phosphate (R02749, EC 5.4.2.7). Catalysed by phosphopentomutase: yhfW, deoB.
2-Deoxy-D-ribose 5-phosphate <=> D-Glyceraldehyde 3-phosphate. 2-Deoxy-D-ribose 5-phosphate <=> D-Glyceraldehyde 3-phosphate + Acetaldehyde (R01066, EC 4.1.2.4). Catalysed by deoxyribose-phosphate aldolase: deoC (ECABU_c50160).
2-Deoxy-D-ribose 5-phosphate <=> Deoxyribose. 2-Deoxy-D-ribose 5-phosphate + ADP <=> Deoxyribose + ATP (R02750, EC 2.7.1.15). Catalysed by ribokinase: ECABU_c02920, rbsK.
3-Oxoacyl-[acyl-carrier protein] <=> (3R)-3-Hydroxyacyl-[acyl-carrier protein]. (3R)-3-Hydroxyacyl-[acyl-carrier protein] + NADP+ <=> 3-Oxoacyl-[acyl-carrier protein] + NADPH + H+ (R02767, EC 1.1.1.100). Catalysed by 3-oxoacyl-[acyl-carrier protein] reductase: ECABU_c10760, fabG.
(3R)-3-Hydroxyacyl-[acyl-carrier protein] <=> trans-2,3-Dehydroacyl-[acyl-carrier protein]. (3R)-3-Hydroxyacyl-[acyl-carrier protein] <=> trans-2,3-Dehydroacyl-[acyl-carrier protein] + H2O (R10208, EC 4.2.1.59). Catalysed by 3-hydroxyacyl-[acyl-carrier protein] dehydratase / trans-2-decenoyl-[acyl-carrier protein] isomerase: fabA; 3-hydroxyacyl-[acyl-carrier-protein] dehydratase: fabZ.
UDP-N-acetylmuramoyl-L-alanine <=> UDP-N-acetylmuramoyl-L-alanyl-D-glutamate. ATP + UDP-N-acetylmuramoyl-L-alanine + D-Glutamate <=> ADP + Orthophosphate + UDP-N-acetylmuramoyl-L-alanyl-D-glutamate (R02783, EC 6.3.2.9). Catalysed by UDP-N-acetylmuramoylalanine--D-glutamate ligase: murD (ECABU_c00930).
UDP-N-acetylmuramoyl-L-alanyl-gamma-D-glutamyl-L-lysine <=> UDPMurNAc(oyl-L-Ala-D-gamma-Glu-L-Lys-D-Ala-D-Ala). ATP + UDP-N-acetylmuramoyl-L-alanyl-gamma-D-glutamyl-L-lysine + D-Alanyl-D-alanine <=> ADP + Orthophosphate + UDPMurNAc(oyl-L-Ala-D-gamma-Glu-L-Lys-D-Ala-D-Ala) (R04573, EC 6.3.2.10). Catalysed by UDP-N-acetylmuramoyl-tripeptide--D-alanyl-D-alanine ligase: murF.
UDPMurNAc(oyl-L-Ala-D-gamma-Glu-L-Lys-D-Ala-D-Ala) <=> MurAc(oyl-L-Ala-D-gamma-Glu-L-Lys-D-Ala-D-Ala)-diphospho-undecaprenol. UDPMurNAc(oyl-L-Ala-D-gamma-Glu-L-Lys-D-Ala-D-Ala) + di-trans,poly-cis-Undecaprenyl phosphate <=> UMP + MurAc(oyl-L-Ala-D-gamma-Glu-L-Lys-D-Ala-D-Ala)-diphospho-undecaprenol (R05629, EC 2.7.8.13). Catalysed by phospho-N-acetylmuramoyl-pentapeptide-transferase: mraY.
MurAc(oyl-L-Ala-D-gamma-Glu-L-Lys-D-Ala-D-Ala)-diphospho-undecaprenol <=> Undecaprenyl-diphospho-N-acetylmuramoyl-(N-acetylglucosamine)-L-alanyl-gamma-D-glutamyl-L-lysyl-D-alanyl-D-alanine. MurAc(oyl-L-Ala-D-gamma-Glu-L-Lys-D-Ala-D-Ala)-diphospho-undecaprenol + UDP-N-acetyl-alpha-D-glucosamine <=> Undecaprenyl-diphospho-N-acetylmuramoyl-(N-acetylglucosamine)-L-alanyl-gamma-D-glutamyl-L-lysyl-D-alanyl-D-alanine + UDP (R05662, EC 2.4.1.227). Catalysed by UDP-N-acetylglucosamine--N-acetylmuramyl-(pentapeptide) pyrophosphoryl-undecaprenol N-acetylglucosamine transferase: murG.
XTP <=> Xanthosine 5'-phosphate. XTP + H2O <=> Xanthosine 5'-phosphate + Diphosphate (R02720, EC 3.6.1.66). Catalysed by XTP/dITP diphosphohydrolase: rdgB.
L-Sorbose <=> Sorbose 1-phosphate. Protein N(pi)-phospho-L-histidine + L-Sorbose <=> Protein histidine + Sorbose 1-phosphate (R04076, EC 2.7.1.206). Catalysed by sorbose PTS system EIIA component: ECABU_c45420; sorbose PTS system EIIB component: ECABU_c45410; sorbose PTS system EIIC component: ECABU_c45400; sorbose PTS system EIID component: ECABU_c45390.
Pantetheine <=> Pantetheine 4'-phosphate. ATP + Pantetheine <=> ADP + Pantetheine 4'-phosphate (R02971, EC 2.7.1.33). Catalysed by type I pantothenate kinase: coaA.
3-Mercaptolactate <=> Mercaptopyruvate. 3-Mercaptolactate + NAD+ <=> Mercaptopyruvate + NADH + H+ (R03104, EC 1.1.1.27). Catalysed by L-lactate dehydrogenase: ECABU_c45920.
UDP-N-acetylmuramoyl-L-alanine <=> UDP-N-acetylmuramate. ATP + UDP-N-acetylmuramate + L-Alanine <=> ADP + Orthophosphate + UDP-N-acetylmuramoyl-L-alanine (R03193, EC 6.3.2.8). Catalysed by UDP-N-acetylmuramate--alanine ligase: murC (ECABU_c00960).
O-Acetyl-L-homoserine <=> L-Cystathionine. O-Acetyl-L-homoserine + L-Cysteine <=> L-Cystathionine + Acetate (R03217, EC 2.5.1.48). Catalysed by cystathionine gamma-synthase: metB.
Pseudouridine <=> Pseudouridine 5'-phosphate. ATP + Pseudouridine <=> ADP + Pseudouridine 5'-phosphate (R03315, EC 2.7.1.83). Catalysed by pseudouridine kinase: yeiC (ECABU_c24970).
(R)-3-(4-Hydroxyphenyl)lactate <=> 3-(4-Hydroxyphenyl)pyruvate. (R)-3-(4-Hydroxyphenyl)lactate + NAD+ <=> 3-(4-Hydroxyphenyl)pyruvate + NADH + H+ (R03337, EC 1.1.1.237). Catalysed by hydroxycarboxylate dehydrogenase B: ybiC.
(R)-3-(4-Hydroxyphenyl)lactate <=> 3-(4-Hydroxyphenyl)pyruvate. (R)-3-(4-Hydroxyphenyl)lactate + NADP+ <=> 3-(4-Hydroxyphenyl)pyruvate + NADPH + H+ (R03339, EC 1.1.1.237). Catalysed by hydroxycarboxylate dehydrogenase B: ybiC.
2',3'-Cyclic AMP <=> 3'-AMP. 2',3'-Cyclic AMP + H2O <=> 3'-AMP (R03537, EC 3.1.4.16). Catalysed by 2',3'-cyclic-nucleotide 2'-phosphodiesterase / 3'-nucleotidase: cpdB (ECABU_c47830).
3'-AMP <=> Adenosine. 3'-AMP + H2O <=> Adenosine + Orthophosphate (R01562, EC 3.1.3.6). Catalysed by 2',3'-cyclic-nucleotide 2'-phosphodiesterase / 3'-nucleotidase: cpdB; 5'/3'-nucleotidase: surE.
2',3'-Cyclic UMP <=> 3'-UMP. 2',3'-Cyclic UMP + H2O <=> 3'-UMP (R03538, EC 3.1.4.16). Catalysed by 2',3'-cyclic-nucleotide 2'-phosphodiesterase / 3'-nucleotidase: cpdB.
3'-UMP <=> Uridine. 3'-UMP + H2O <=> Uridine + Orthophosphate (R01877, EC 3.1.3.6). Catalysed by 2',3'-cyclic-nucleotide 2'-phosphodiesterase / 3'-nucleotidase: cpdB; 5'/3'-nucleotidase: surE.
Carbamate <=> Carbamoyl phosphate. ATP + Carbamate <=> ADP + Carbamoyl phosphate (R01395, EC 2.7.2.2, 6.3.5.5). Catalysed by carbamate kinase: yahI, arcC, yqeA, ECABU_c43230, ECABU_c48160; carbamoyl-phosphate synthase large subunit: carB; carbamoyl-phosphate synthase small subunit: carA.
D-Allose <=> D-Allose 6-phosphate. ATP + D-Allose <=> ADP + D-Allose 6-phosphate (R03576, EC 2.7.1.55). Catalysed by allose kinase: alsK (ECABU_c46380).
D-Allose 6-phosphate <=> D-Allulose 6-phosphate (R09030, EC 5.3.1.6). Catalysed by ribose 5-phosphate isomerase B: rpiB.
D-Allulose 6-phosphate <=> D-Fructose 6-phosphate (R09031, EC 5.1.3.-). Catalysed by D-allulose-6-phosphate 3-epimerase: alsE (ECABU_c46390).
L-Selenocysteine <=> L-Alanine + Hydrogen selenide. L-Selenocysteine + Reduced acceptor <=> Hydrogen selenide + L-Alanine + Acceptor (R03599, EC 4.4.1.16). Catalysed by cysteine desulfurase / selenocysteine lyase: sufS (ECABU_c19340).
Hydrogen selenide <=> Selenophosphoric acid. ATP + Hydrogen selenide + H2O <=> AMP + Selenophosphoric acid + Orthophosphate (R03595, EC 2.7.9.3). Catalysed by selenide, water dikinase: selD (ECABU_c20230).
Selenophosphoric acid <=> L-Selenocysteinyl-tRNA(Sec). L-Seryl-tRNA(Sec) + Selenophosphoric acid <=> L-Selenocysteinyl-tRNA(Sec) + Orthophosphate (R08219, EC 2.9.1.1). Catalysed by L-seryl-tRNA(Ser) seleniumtransferase: selA (ECABU_c40320).
Linoleate <=> Phosphatidylcholine. Phosphatidylcholine + H2O <=> 1-Acyl-sn-glycero-3-phosphocholine + Linoleate (R07064, EC 3.1.1.4). Catalysed by phospholipase A1/A2: pldA.
Glutaminyl-tRNA <=> L-Glutamine. ATP + L-Glutamine + tRNA(Gln) <=> AMP + Diphosphate + Glutaminyl-tRNA (R03652, EC 6.1.1.18). Catalysed by glutaminyl-tRNA synthetase: glnS (ECABU_c07330).
Phylloquinone <=> Phylloquinol. Phylloquinone + NADH + H+ <=> Phylloquinol + NAD+ (R03816, EC 1.6.5.2). Catalysed by NAD(P)H dehydrogenase (quinone): wrbA, ECABU_c30150; NAD(P)H dehydrogenase (quinone): ytfG.
2',3'-Cyclic CMP <=> 3'-CMP. 2',3'-Cyclic CMP + H2O <=> 3'-CMP (R03929, EC 3.1.4.16). Catalysed by 2',3'-cyclic-nucleotide 2'-phosphodiesterase / 3'-nucleotidase: cpdB.
3'-CMP <=> Cytidine. 3'-CMP + H2O <=> Cytidine + Orthophosphate (R02370, EC 3.1.3.6). Catalysed by 2',3'-cyclic-nucleotide 2'-phosphodiesterase / 3'-nucleotidase: cpdB; 5'/3'-nucleotidase: surE.
3-Hydroxyisovaleryl-CoA <=> 3-Methylcrotonyl-CoA. 3-Hydroxyisovaleryl-CoA <=> 3-Methylcrotonyl-CoA + H2O (R04137, EC 4.2.1.17). Catalysed by 3-hydroxyacyl-CoA dehydrogenase / enoyl-CoA hydratase / 3-hydroxybutyryl-CoA epimerase: fadJ; 3-hydroxyacyl-CoA dehydrogenase / enoyl-CoA hydratase / 3-hydroxybutyryl-CoA epimerase / enoyl-CoA isomerase: fadB.
alpha-D-Galactosyl-(1->4)-beta-D-galactosyl-(1->4)-beta-D-glucosyl-(1<->1)-ceramide <=> Lactosylceramide. alpha-D-Galactosyl-(1->4)-beta-D-galactosyl-(1->4)-beta-D-glucosyl-(1<->1)-ceramide + H2O <=> D-Galactose + Lactosylceramide (R03618, EC 3.2.1.22). Catalysed by alpha-galactosidase: melA.
(2S,3S)-3-Hydroxy-2-methylbutanoyl-CoA <=> 2-Methylacetoacetyl-CoA. (2S,3S)-3-Hydroxy-2-methylbutanoyl-CoA + NAD+ <=> 2-Methylacetoacetyl-CoA + NADH + H+ (R04203, EC 1.1.1.35). Catalysed by 3-hydroxyacyl-CoA dehydrogenase / enoyl-CoA hydratase / 3-hydroxybutyryl-CoA epimerase: fadJ; 3-hydroxyacyl-CoA dehydrogenase / enoyl-CoA hydratase / 3-hydroxybutyryl-CoA epimerase / enoyl-CoA isomerase: fadB.
(2S,3S)-3-Hydroxy-2-methylbutanoyl-CoA <=> 2-Methylbut-2-enoyl-CoA. (2S,3S)-3-Hydroxy-2-methylbutanoyl-CoA <=> 2-Methylbut-2-enoyl-CoA + H2O (R04204, EC 4.2.1.17). Catalysed by 3-hydroxyacyl-CoA dehydrogenase / enoyl-CoA hydratase / 3-hydroxybutyryl-CoA epimerase: fadJ; 3-hydroxyacyl-CoA dehydrogenase / enoyl-CoA hydratase / 3-hydroxybutyryl-CoA epimerase / enoyl-CoA isomerase: fadB.
L-Selenocysteine <=> L-Selenocystathionine. O-Phosphorylhomoserine + L-Selenocysteine <=> L-Selenocystathionine + Orthophosphate (R04944, EC 2.5.1.48). Catalysed by cystathionine gamma-synthase: metB.
L-Selenocystathionine <=> Selenohomocysteine. L-Selenocystathionine + H2O <=> Selenohomocysteine + Ammonia + Pyruvate (R04941, EC 4.4.1.13). Catalysed by cysteine-S-conjugate beta-lyase: metC; cysteine-S-conjugate beta-lyase: ECABU_c10650, malY, ECABU_c31100.
Selenohomocysteine <=> L-Selenomethionine. Selenohomocysteine + 5-Methyltetrahydropteroyltri-L-glutamate <=> L-Selenomethionine + Tetrahydropteroyltri-L-glutamate (R09365, EC 2.1.1.13, 2.1.1.14). Catalysed by 5-methyltetrahydrofolate--homocysteine methyltransferase: metH; 5-methyltetrahydropteroyltriglutamate--homocysteine methyltransferase: metE.
L-Selenomethionine <=> Selenomethionyl-tRNA(Met). ATP + L-Selenomethionine + tRNA(Met) <=> AMP + Diphosphate + Selenomethionyl-tRNA(Met) (R04773, EC 6.1.1.10). Catalysed by methionyl-tRNA synthetase: metG (ECABU_c24440).
L-Selenocysteine <=> L-Selenocystathionine. O-Succinyl-L-homoserine + L-Selenocysteine <=> L-Selenocystathionine + Succinate (R04946, EC 2.5.1.48). Catalysed by cystathionine gamma-synthase: metB.
D-Urobilinogen <=> Bilirubin beta-diglucuronide. Bilirubin beta-diglucuronide + 2 H2O + 3 Reduced acceptor <=> D-Urobilinogen + 2 D-Glucuronate + 3 Acceptor (R04979, EC 3.2.1.31). Catalysed by beta-glucuronidase: uidA.
2',3'-Cyclic GMP <=> Guanosine 3'-phosphate. 2',3'-Cyclic GMP + H2O <=> Guanosine 3'-phosphate (R05135, EC 3.1.4.16). Catalysed by 2',3'-cyclic-nucleotide 2'-phosphodiesterase / 3'-nucleotidase: cpdB.
Guanosine 3'-phosphate <=> Guanosine. Guanosine 3'-phosphate + H2O <=> Guanosine + Orthophosphate (R02148, EC 3.1.3.6). Catalysed by 2',3'-cyclic-nucleotide 2'-phosphodiesterase / 3'-nucleotidase: cpdB; 5'/3'-nucleotidase: surE.
trans-3-Chloroallyl aldehyde <=> trans-3-Chloro-2-propene-1-ol. trans-3-Chloro-2-propene-1-ol + NAD+ <=> trans-3-Chloroallyl aldehyde + NADH + H+ (R05233, EC 1.1.1.1). Catalysed by S-(hydroxymethyl)glutathione dehydrogenase / alcohol dehydrogenase: frmA; acetaldehyde dehydrogenase / alcohol dehydrogenase: adhE; alcohol dehydrogenase, propanol-preferring: adhP; alcohol dehydrogenase: ECABU_c40300.
cis-3-Chloroallyl aldehyde <=> cis-3-Chloro-2-propene-1-ol. cis-3-Chloro-2-propene-1-ol + NAD+ <=> cis-3-Chloroallyl aldehyde + NADH + H+ (R05234, EC 1.1.1.1). Catalysed by S-(hydroxymethyl)glutathione dehydrogenase / alcohol dehydrogenase: frmA; acetaldehyde dehydrogenase / alcohol dehydrogenase: adhE; alcohol dehydrogenase, propanol-preferring: adhP; alcohol dehydrogenase: ECABU_c40300.
cis-2-Chloro-4-carboxymethylenebut-2-en-1,4-olide <=> 2-Chloromaleylacetate. cis-2-Chloro-4-carboxymethylenebut-2-en-1,4-olide + H2O <=> 2-Chloromaleylacetate (R05511, EC 3.1.1.45). Catalysed by carboxymethylenebutenolidase: ECABU_c34050, ECABU_c43280.
Biuret <=> Urea-1-carboxylate. Biuret + H2O <=> Urea-1-carboxylate + Ammonia (R05563, EC 3.5.1.84). Catalysed by biuret amidohydrolase: ECABU_c43270.
D-Galactarate <=> 5-Dehydro-4-deoxy-D-glucarate. D-Galactarate <=> 5-Dehydro-4-deoxy-D-glucarate + H2O (R05608, EC 4.2.1.42). Catalysed by galactarate dehydratase: garD (ECABU_c35410).
Reduced riboflavin <=> Riboflavin. Reduced riboflavin + NADP+ <=> Riboflavin + NADPH + H+ (R05707, EC 1.5.1.41). Catalysed by NAD(P)H-flavin reductase: fre.
D-Sorbitol <=> Sorbitol 6-phosphate. Protein N(pi)-phospho-L-histidine + D-Sorbitol <=> Protein histidine + Sorbitol 6-phosphate (R05820, EC 2.7.1.198). Catalysed by glucitol/sorbitol PTS system EIIA component: srlB (ECABU_c29740); glucitol/sorbitol PTS system EIIB component: srlE (ECABU_c29730); glucitol/sorbitol PTS system EIIC component: srlA (ECABU_c29720).
Sorbitol 6-phosphate <=> Sorbose 1-phosphate. Sorbitol 6-phosphate + NADP+ <=> Sorbose 1-phosphate + NADPH + H+ (R03234, EC 1.1.1.-). Catalysed by L-sorbose 1-phosphate reductase: sorE (ECABU_c32160), ECABU_c45380.
Sorbitol 6-phosphate <=> D-Fructose 6-phosphate. Sorbitol 6-phosphate + NAD+ <=> D-Fructose 6-phosphate + NADH + H+ (R07133, EC 1.1.1.140). Catalysed by sorbitol-6-phosphate 2-dehydrogenase: srlD (ECABU_c29750), ECABU_c45430.
L-Allothreonine <=> Glycine. L-Allothreonine <=> Glycine + Acetaldehyde (R06171, EC 4.1.2.48). Catalysed by threonine aldolase: ltaE.
Quinate <=> 3-Dehydroquinate. Quinate + NADP+ <=> 3-Dehydroquinate + NADPH + H+ (R06846, EC 1.1.1.282). Catalysed by quinate/shikimate dehydrogenase: ydiB.
(6Z,9Z,12Z)-Octadecatrienoic acid <=> Linoleate. Linoleate + 2 Reduced ferredoxin + Oxygen + 2 H+ <=> (6Z,9Z,12Z)-Octadecatrienoic acid + 2 Oxidized ferredoxin + 2 H2O (R07063, EC 1.14.19.46). Catalysed by sn-1 linoleoyl-lipid 6-desaturase: ECABU_c15100.
1-(1-Alkenyl)-sn-glycero-3-phosphoethanolamine <=> O-1-Alk-1-enyl-2-acyl-sn-glycero-3-phosphoethanolamine. O-1-Alk-1-enyl-2-acyl-sn-glycero-3-phosphoethanolamine + H2O <=> 1-(1-Alkenyl)-sn-glycero-3-phosphoethanolamine + Carboxylate (R07379, EC 3.1.1.4). Catalysed by phospholipase A1/A2: pldA.
(R)-Lipoate <=> Lipoyl-AMP. ATP + (R)-Lipoate <=> Diphosphate + Lipoyl-AMP (R07770, EC 6.3.1.20). Catalysed by lipoate---protein ligase: lplA.
4-Fluoromuconolactone <=> 2-Maleylacetate. 4-Fluoromuconolactone + H2O <=> 2-Maleylacetate + Hydrofluoric acid (R08121, EC 3.1.1.45). Catalysed by carboxymethylenebutenolidase: ECABU_c34050, ECABU_c43280.
N-Acetyl-D-galactosamine <=> N-Acetyl-D-galactosamine 6-phosphate. N-Acetyl-D-galactosamine + Protein N(pi)-phospho-L-histidine <=> N-Acetyl-D-galactosamine 6-phosphate + Protein histidine (R08366, EC 2.7.1.-). Catalysed by N-acetylgalactosamine PTS system EIIA component: agaF (ECABU_c35490); N-acetylgalactosamine PTS system EIIB component: agaV (ECABU_c35460); N-acetylgalactosamine PTS system EIIC component: agaW (ECABU_c35470); N-acetylgalactosamine PTS system EIID component: agaD1 (ECABU_c35480).
N-Acetyl-D-galactosamine 6-phosphate <=> D-Galactosamine 6-phosphate. N-Acetyl-D-galactosamine 6-phosphate + H2O <=> D-Galactosamine 6-phosphate + Acetate (R05168, EC 3.5.1.-). Catalysed by N-acetylgalactosamine-6-phosphate deacetylase: nagA2 (ECABU_c35500).
D-Galactosamine <=> D-Galactosamine 6-phosphate. D-Galactosamine + Protein N(pi)-phospho-L-histidine <=> D-Galactosamine 6-phosphate + Protein histidine (R08367, EC 2.7.1.-). Catalysed by N-acetylgalactosamine PTS system EIIA component: agaF; galactosamine PTS system EIIB component: agaB (ECABU_c35540); galactosamine PTS system EIIC component: agaC (ECABU_c35550); galactosamine PTS system EIID component: agaD2 (ECABU_c35560).
Reduced riboflavin <=> Riboflavin. Reduced riboflavin + NAD+ <=> Riboflavin + NADH + H+ (R09750, EC 1.5.1.41). Catalysed by NAD(P)H-flavin reductase: fre.
Linamarin <=> Acetone cyanohydrin. Linamarin + H2O <=> Acetone cyanohydrin + beta-D-Glucose (R10040, EC 3.2.1.21). Catalysed by beta-glucosidase: bglX.
Biotin sulfoxide <=> Biotin. Biotin sulfoxide + NADPH + H+ <=> Biotin + NADP+ + H2O (R10127, EC 1.-.-.-). Catalysed by biotin/methionine sulfoxide reductase: bisC (ECABU_c39940).
Propane-1,2-diol <=> Hydroxyacetone. Propane-1,2-diol + NAD+ <=> Hydroxyacetone + NADH + H+ (R10717, EC 1.1.1.6). Catalysed by glycerol dehydrogenase: gldA.
L-Allothreonine <=> L-2-Amino-3-oxobutanoic acid. L-Allothreonine + NADP+ <=> L-2-Amino-3-oxobutanoic acid + NADPH + H+ (R10851, EC 1.1.1.381). Catalysed by 3-hydroxy acid dehydrogenase / malonic semialdehyde reductase: ydfG.
(S)-2-Aminobutanoate <=> 2-Oxobutanoate. (S)-2-Aminobutanoate + 2-Oxoglutarate <=> 2-Oxobutanoate + L-Glutamate (R10991, EC 2.6.1.42). Catalysed by branched-chain amino acid aminotransferase: ilvE.
(S)-2-Aminobutanoate <=> gamma-L-Glutamyl-L-2-aminobutyrate. ATP + L-Glutamate + (S)-2-Aminobutanoate <=> ADP + Orthophosphate + gamma-L-Glutamyl-L-2-aminobutyrate (R10993, EC 6.3.2.2). Catalysed by glutamate---cysteine ligase: gshA.
gamma-L-Glutamyl-L-2-aminobutyrate <=> Ophthalmate. ATP + gamma-L-Glutamyl-L-2-aminobutyrate + Glycine <=> ADP + Orthophosphate + Ophthalmate (R10994, EC 6.3.2.3). Catalysed by glutathione synthase: gshB.
(R)-Lipoate <=> Enzyme N6-(lipoyl)lysine. ATP + (R)-Lipoate + [Lipoyl-carrier protein]-L-lysine <=> Protein N6-(lipoyl)lysine + AMP + Diphosphate (R11143, EC 6.3.1.20). Catalysed by lipoate---protein ligase: lplA.
H. pylori KDO2-lipid IVA <=> Stearoyl-KDO2-lipid IVA. Octadecanoyl-[acyl-carrier protein] + H. pylori KDO2-lipid IVA <=> Stearoyl-KDO2-lipid IVA + Acyl-carrier protein (R12193, EC 2.3.1.-). Catalysed by Kdo2-lipid IVA lauroyltransferase/acyltransferase: lpxL.
Acyl-[acyl-carrier protein] <=> Acyl phosphate. Acyl-[acyl-carrier protein] + Orthophosphate <=> Acyl phosphate + Acyl-carrier protein (R12240, EC 2.3.1.274). Catalysed by phosphate acyltransferase: plsX (ECABU_c13030).
(R)-Lipoate <=> Lipoylprotein. ATP + (R)-Lipoate + Glycine cleavage system H <=> Lipoylprotein + AMP + Diphosphate (R12433, EC 6.3.1.20). Catalysed by lipoate---protein ligase: lplA.
Dihydrolipoate <=> Dihydrolipoyl-AMP. ATP + Dihydrolipoate <=> Dihydrolipoyl-AMP + Diphosphate (R12434). Catalysed by lipoate---protein ligase: lplA.
Daidzin <=> Daidzein. Daidzin + H2O <=> Daidzein + beta-D-Glucose (R13051, EC 3.2.1.21). Catalysed by beta-glucosidase: bglX.
Acyl-[acyl-carrier protein] + Malonyl-[acyl-carrier protein] <=> 3-Oxoacyl-[acyl-carrier protein] + CO2 + Acyl-carrier protein (R02768, EC 2.3.1.179, 2.3.1.41). Catalysed by 3-oxoacyl-[acyl-carrier-protein] synthase I: ECABU_c10780, fabB; 3-oxoacyl-[acyl-carrier-protein] synthase II: ECABU_c10750, fabF.

Other genes on the map:
ybgT (ECABU_c07800): cyd operon protein YbgT [K00424; EC 7.1.1.7]
atpB (ECABU_c42230): membrane-bound ATP synthase, F0 sector, subunit a [K02108]
atpF (ECABU_c42210): membrane-bound ATP synthase, F0 sector, subunit b [K02109]
atpE (ECABU_c42220): membrane-bound ATP synthase, F0 sector, subunit c [K02110]
atpA (ECABU_c42190): ATP synthase alpha chain [K02111; EC 7.1.2.2, 7.2.2.1]
atpD (ECABU_c42160): ATP synthase beta chain [K02112; EC 7.1.2.2, 7.2.2.1]
atpH (ECABU_c42200): membrane-bound ATP synthase, F1 sector, delta-subunit [K02113]
atpC (ECABU_c42150): membrane-bound ATP synthase, F1 sector, epsilon-subunit [K02114]
atpG (ECABU_c42170): membrane-bound ATP synthase, F1 sector, gamma-subunit [K02115]
cyoC (ECABU_c05090): cytochrome o ubiquinol oxidase subunit III [K02299]
cyoD (ECABU_c05080): cytochrome o ubiquinol oxidase protein CyoD [K02300]
fucU (ECABU_c30740): L-fucose mutarotase [K02431; EC 5.1.3.29]
nagB (ECABU_c07230): glucosamine-6-phosphate deaminase [K02564; EC 3.5.99.6]
rfaC (ECABU_c40620): lipopolysaccharide heptosyltransferase-1 [K02841; EC 2.4.99.23]
rfaF (ECABU_c40610): ADP-heptose--lps heptosyltransferase II involved in lipopolysaccharide core biosynthesis [K02843; EC 2.4.99.24]
ECABU_c40700: lipopolysaccharide core biosynthesis protein [K02844; EC 2.4.1.-]
ECABU_c40630: O-antigen polymerase [K02847; EC 2.4.99.26]
ECABU_c40690: lipopolysaccharide core biosynthesis protein [K02848; EC 2.7.1.235]
rfaQ (ECABU_c40710): lipopolysaccharide core biosynthesis glycosyltransferase [K02849; EC 2.4.99.25]
ECABU_c40660: lipopolysaccharide core biosynthesis protein [K02850; EC 2.7.1.-]
ECABU_c40680: lipopolysaccharide 1,3-galactosyltransferase [K03275; EC 2.4.1.-]
ECABU_c40670: lipopolysaccharide 1,2-glucosyltransferase [K03276; EC 2.4.1.-]
torC (ECABU_c10240): cytochrome c-type protein TorC [K03532]
torD (ECABU_c10260): chaperone protein TorD [K03533]
ftsI (ECABU_c00890): peptidoglycan synthetase FtsI precursor [K03587; EC 3.4.16.4]
mtgA (ECABU_c36230): monofunctional biosynthetic peptidoglycan transglycosylase [K03814; EC 2.4.99.28]
ndh (ECABU_c13230): NADH dehydrogenase [K03885; EC 1.6.5.9]
mrcB (ECABU_c01630): penicillin-binding protein 1B [K05365; EC 2.4.99.28, 3.4.16.4]
mrcA (ECABU_c38140): penicillin-binding protein 1A [K05366; EC 2.4.99.28, 3.4.16.4]
pbpC (ECABU_c28250): membrane carboxypeptidase/penicillin-binding protein PbpC [K05367; EC 2.4.99.28]
mrdA (ECABU_c06890): penicillin-binding protein 2 [K05515; EC 3.4.16.4]
dacA (ECABU_c06860): D-alanyl-D-alanine carboxypeptidase [K07258; EC 3.4.16.4]
dacC (ECABU_c08800): penicillin-binding protein 6 precursor [K07258; EC 3.4.16.4]
dacD (ECABU_c23400): DD-carboxypeptidase [K07258; EC 3.4.16.4]
dacB (ECABU_c35940): D-alanyl-D-alanine carboxypeptidase/D-alanyl-D-alanine-endopeptidase [K07259; EC 3.4.16.4, 3.4.21.-]
torY (ECABU_c21350): cytochrome c-type protein TorY [K07821]
ECABU_c10130: hypothetical protein [K22501; EC 7.1.1.7]
yhbT (ECABU_c35680): sterol-binding protein [K24843]

This pathway is Metabolic pathways - Escherichia coli ABU 83972.
KEGG pathway eab01100

Modules complete in this genome:
Valine/isoleucine biosynthesis, pyruvate => valine / 2-oxobutanoate => isoleucine (M00019)
Serine biosynthesis, glycerate-3P => serine (M00020)
Cysteine biosynthesis, serine => cysteine (M00021)
Shikimate pathway, phosphoenolpyruvate + erythrose-4P => chorismate (M00022)
Tryptophan biosynthesis, chorismate => tryptophan (M00023)
Phenylalanine biosynthesis, chorismate => phenylpyruvate => phenylalanine (M00024)
Tyrosine biosynthesis, chorismate => HPP => tyrosine (M00025)
GABA (gamma-Aminobutyrate) shunt (M00027)
Riboflavin biosynthesis, plants and bacteria, GTP => riboflavin/FMN/FAD (M00125)
Tetrahydrofolate biosynthesis, GTP => THF (M00126)
Fumarate reductase, prokaryotes (M00150)
C10-C20 isoprenoid biosynthesis, bacteria (M00364)
Histidine biosynthesis, PRPP => histidine (M00026)
Ornithine biosynthesis, glutamate => ornithine (M00028)
Thiamine biosynthesis, prokaryotes, AIR (+ DXP/tyrosine) => TMP/TPP (M00127)
De novo purine biosynthesis, PRPP + glutamine => IMP (M00048)
Adenine ribonucleotide biosynthesis, IMP => ADP,ATP (M00049)
Guanine ribonucleotide biosynthesis, IMP => GDP,GTP (M00050)
De novo pyrimidine biosynthesis, glutamine (+ PRPP) => UMP (M00051)
Pyrimidine ribonucleotide biosynthesis, UMP => UDP/UTP,CDP/CTP (M00052)
Deoxyribonucleotide biosynthesis, ADP/GDP/CDP/UDP => dATP/dGTP/dCTP/dUTP (M00053)
beta-Oxidation, acyl-CoA synthesis (M00086)
Polyamine biosynthesis, arginine => agmatine => putrescine => spermidine (M00133)
KDO2-lipid A biosynthesis, Raetz pathway, LpxL-LpxM type (M00060)
Glucuronate degradation, glucuronate => pyruvate + glyceraldehyde-3P (M00061)
CMP-KDO biosynthesis, ribulose-5P => CMP-KDO (M00063)
ADP-LDmanHep biosynthesis, sedoheptulose-7P => ADP-LDmanHep (M00064)
Cytochrome bd ubiquinol oxidase (M00153)
NADH:quinone oxidoreductase, prokaryotes (M00144)
Succinate dehydrogenase, prokaryotes (M00149)
Citrate cycle, first carbon oxidation, oxaloacetate => 2-oxoglutarate (M00010)
Citrate cycle, second carbon oxidation, 2-oxoglutarate => oxaloacetate (M00011)
Glyoxylate cycle (M00012)
Glycolysis, core module involving three-carbon compounds (M00002)
Gluconeogenesis, oxaloacetate => fructose-6P (M00003)
Pentose phosphate pathway (Pentose phosphate cycle) (M00004)
PRPP biosynthesis, ribose-5P => PRPP (M00005)
Pentose phosphate pathway, oxidative phase, glucose-6P => ribulose-5P (M00006)
Glycolysis (Embden-Meyerhof pathway), glucose => pyruvate (M00001)
NAD biosynthesis, aspartate => quinolinate => NAD (M00115)
Menaquinone biosynthesis, chorismate (+ polyprenyl-PP) => menaquinol (M00116)
Ubiquinone biosynthesis, prokaryotes, chorismate (+ polyprenyl-PP) => ubiquinol (M00117)
Glutathione biosynthesis, glutamate => glutathione (M00118)
Pantothenate biosynthesis, valine/L-aspartate => pantothenate (M00119)
Pentose phosphate pathway, non-oxidative phase, fructose-6P => ribose-5P (M00007)
Entner-Doudoroff pathway, glucose-6P => glyceraldehyde-3P + pyruvate (M00008)
Citrate cycle (TCA cycle, Krebs cycle) (M00009)
Proline biosynthesis, glutamate => proline (M00015)
Lysine biosynthesis, succinyl-DAP pathway, aspartate => lysine (M00016)
Methionine biosynthesis, aspartate => homoserine => methionine (M00017)
Threonine biosynthesis, aspartate => homoserine => threonine (M00018)
Coenzyme A biosynthesis, pantothenate => CoA (M00120)
Heme biosynthesis, plants and bacteria, glutamate => heme (M00121)
Biotin biosynthesis, pimeloyl-ACP/CoA => biotin (M00123)
Pyridoxal phosphate biosynthesis, erythrose-4P => pyridoxal-P (M00124)
C5 isoprenoid biosynthesis, non-mevalonate pathway (M00096)
Assimilatory sulfate reduction, sulfate => H2S (M00176)
UDP-Glc biosynthesis, Glc => UDP-Glc (M00549)
Ascorbate degradation, ascorbate => D-xylulose-5P (M00550)
Galactonate degradation, De Ley-Doudoroff pathway, galactonate => glycerate-3P (M00552)
Betaine biosynthesis, choline => betaine (M00555)
Glycine cleavage system (M00621)
Galactose degradation, Leloir pathway, galactose => alpha-D-glucose-1P (M00632)
Und-P-alpha-L-Ara4N biosynthesis, UDP-Glc => UDP-L-Ara4FN => Und-P-alpha-L-Ara4N (M00761)
Cytochrome o ubiquinol oxidase (M00417)
UDP-Gal biosynthesis, Gal => UDP-Gal (M00554)
Dissimilatory nitrate reduction, nitrate => ammonia (M00530)
Isoleucine biosynthesis, threonine => 2-oxobutanoate => isoleucine (M00570)
Pimeloyl-ACP biosynthesis, BioC-BioH pathway, malonyl-ACP => pimeloyl-ACP (M00572)
Galacturonate degradation, bacteria, galacturonate => pyruvate + glyceraldehyde-3P (M00631)
F-type ATPase, prokaryotes and chloroplasts (M00157)
Phosphate acetyltransferase-acetate kinase pathway, acetyl-CoA => acetate (M00579)
Leucine biosynthesis, 2-oxoisovalerate => 2-oxoisocaproate (M00432)
Fatty acid biosynthesis, initiation (M00082)
Fatty acid biosynthesis, elongation (M00083)
CAM (Crassulacean acid metabolism), dark (M00168)
Pyruvate oxidation, pyruvate => acetyl-CoA (M00307)
beta-Oxidation (M00087)
Arginine biosynthesis, ornithine => arginine (M00844)
Siroheme biosynthesis, glutamyl-tRNA => siroheme (M00846)
Glycogen degradation, glycogen => glucose-6P (M00855)
dTDP-L-Rha biosynthesis, Glc-1P => dTDP-L-Rha (M00793)
Glycogen biosynthesis, glucose-1P => glycogen/starch (M00854)
Arginine succinyltransferase pathway, arginine => glutamate (M00879)
Lipoic acid biosynthesis, plants and bacteria, octanoyl-ACP => dihydrolipoyl-E2/H (M00881)
Molybdenum cofactor biosynthesis, GTP => molybdenum cofactor (M00880)
Pyrimidine deoxyribonucleotide biosynthesis, UDP => dTTP (M00938)
Pyrimidine degradation, uracil => 3-hydroxypropanoate (M00939)
UDP-L-FucNAc biosynthesis, UDP-GlcNAc => UDP-L-FucNAc (M00923)
Proline degradation, proline => glutamate (M00970)
Lysine degradation, bacteria, L-lysine => succinate (M00956)
Guanine ribonucleotide degradation, GMP => Urate (M00959)
UDP-GlcNAc biosynthesis, prokaryotes, Fru-6P => UDP-GlcNAc (M00909)
Adenine ribonucleotide degradation, AMP => Urate (M00958)
Aerobactin biosynthesis, lysine => aerobactin (M00918)
Thiamine salvage pathway, HMP/HET => TMP (M00899)
Ubiquinone biosynthesis, O2-independent, prokaryotes, chorismate (+ polyprenyl-PP) => ubiquinol (M00989)
UDP-MurNAc biosynthesis, Fru-6P => UDP-MurNAc (M00995)
GDP-L-Fuc biosynthesis, GDP-Man => GDP-L-Fuc (M01016)
PreQ1 biosynthesis, GTP => 7-Aminomethyl-7-deazaguanine (M00988)
UDP-ManNAcA biosynthesis, UDP-GlcNAc => UDP-ManNAcA (M01014)
dTDP-D-Fuc4NAc biosynthesis, Glc-1P => dTDP-D-Fuc4NAc (M01025)
Methylcitrate cycle (M00982)
GDP-Man biosynthesis, Fru-6P => GDP-Man (M01000)

Related pathways:
Glycolysis / Gluconeogenesis; Citrate cycle (TCA cycle); Pentose phosphate pathway; Pentose and glucuronate interconversions; Fructose and mannose metabolism; Galactose metabolism; Ascorbate and aldarate metabolism; Fatty acid biosynthesis; Fatty acid degradation; Secondary bile acid biosynthesis; Ubiquinone and other terpenoid-quinone biosynthesis; Oxidative phosphorylation; Arginine biosynthesis; Purine metabolism; Pyrimidine metabolism; Alanine, aspartate and glutamate metabolism; Glycine, serine and threonine metabolism; Monobactam biosynthesis; Cysteine and methionine metabolism; Valine, leucine and isoleucine degradation; Valine, leucine and isoleucine biosynthesis; Lysine biosynthesis; Lysine degradation; Arginine and proline metabolism; Carbapenem biosynthesis; Histidine metabolism; Tyrosine metabolism; Phenylalanine metabolism; Chlorocyclohexane and chlorobenzene degradation; Benzoate degradation; Fluorobenzoate degradation; Tryptophan metabolism; Phenylalanine, tyrosine and tryptophan biosynthesis; Novobiocin biosynthesis; beta-Alanine metabolism; Taurine and hypotaurine metabolism; Phosphonate and phosphinate metabolism; Selenocompound metabolism; Cyanoamino acid metabolism; D-Amino acid metabolism; Glutathione metabolism; Starch and sucrose metabolism; Other glycan degradation; Amino sugar and nucleotide sugar metabolism; Streptomycin biosynthesis; Polyketide sugar unit biosynthesis; Acarbose and validamycin biosynthesis; Lipopolysaccharide biosynthesis; O-Antigen nucleotide sugar biosynthesis; O-Antigen repeat unit biosynthesis; Exopolysaccharide biosynthesis; Peptidoglycan biosynthesis; Teichoic acid biosynthesis; Glycerolipid metabolism; Inositol phosphate metabolism; Glycerophospholipid metabolism; Ether lipid metabolism; Linoleic acid metabolism; alpha-Linolenic acid metabolism; Sphingolipid metabolism; Pyruvate metabolism; Toluene degradation; Chloroalkane and chloroalkene degradation; Naphthalene degradation; Aminobenzoate degradation; Glyoxylate and dicarboxylate metabolism; Nitrotoluene degradation; Propanoate metabolism; Butanoate metabolism; C5-Branched dibasic acid metabolism; One carbon pool by folate; Methane metabolism; Thiamine metabolism; Riboflavin metabolism; Vitamin B6 metabolism; Nicotinate and nicotinamide metabolism; Pantothenate and CoA biosynthesis; Biotin metabolism; Lipoic acid metabolism; Folate biosynthesis; Porphyrin metabolism; Terpenoid backbone biosynthesis; Pinene, camphor and geraniol degradation; Nitrogen metabolism; Sulfur metabolism; Caprolactam degradation; Degradation of flavonoids; Biosynthesis of various other secondary metabolites; Biosynthesis of various plant secondary metabolites; Biosynthesis of unsaturated fatty acids; Biosynthesis of siderophore group nonribosomal peptides
